Cardiolipin Biosynthesis CL(22:5(7Z,10Z,13Z,16Z,19Z)/20:4(5Z,8Z,11Z,14Z)/20:5(5Z,8Z,11Z,14Z,17Z)/20:5(5Z,8Z,11Z,14Z,17Z)) (SMP0251159)

Organism: Homo sapiens
Category: Metabolite Pathway / Metabolic

Summary:
Cardiolipin (CL) is an important component of the inner mitochondrial membrane where it constitutes about 20% of the total lipid composition. It is essential for the optimal function of numerous enzymes that are involved in mitochondrial energy metabolism (Wikipedia). Cardiolipin biosynthesis occurs mainly in the mitochondria, but there also exists an alternative synthesis route for CDP-diacylglycerol that takes place in the endoplasmic reticulum. This second route may supplement this pathway. All membrane-localized enzymes are coloured dark green in the image. First, dihydroxyacetone phosphate (or glycerone phosphate) from glycolysis is used by the cytosolic enzyme glycerol-3-phosphate dehydrogenase [NAD(+)] to synthesize sn-glycerol 3-phosphate. Second, the mitochondrial outer membrane enzyme glycerol-3-phosphate acyltransferase esterifies an acyl-group to the sn-1 position of sn-glycerol 3-phosphate to form 1-acyl-sn-glycerol 3-phosphate (lysophosphatidic acid or LPA). Third, the enzyme 1-acyl-sn-glycerol-3-phosphate acyltransferase converts LPA into phosphatidic acid (PA or 1,2-diacyl-sn-glycerol 3-phosphate) by esterifying an acyl-group to the sn-2 position of the glycerol backbone. PA is then transferred to the inner mitochondrial membrane to continue cardiolipin synthesis. Fourth, magnesium-dependent phosphatidate cytidylyltransferase catalyzes the conversion of PA into CDP-diacylglycerol. Fifth, CDP-diacylglycerol--glycerol-3-phosphate 3-phosphatidyltransferase synthesizes phosphatidylglycerophosphate (PGP). Sixth, phosphatidylglycerophosphatase and protein-tyrosine phosphatase dephosphorylates PGP to form phosphatidylglycerol (PG). Last, cardiolipin synthase catalyzes the synthesis of cardiolipin by transferring a phosphatidyl group from a second CDP-diacylglycerol to PG. It requires a divalent metal cation cofactor.

Reactions among these elements:
1. Dihydroxyacetone phosphate + NADH => Glycerol 3-phosphate + NAD; catalyst: Glycerol-3-phosphate dehydrogenase [NAD(+)], cytoplasmic (GPD1)
2. Clupanodonoyl-CoA + Glycerol 3-phosphate => Coenzyme A + LysoPA(22:5(7Z,10Z,13Z,16Z,19Z)/0:0); catalyst: Glycerol-3-phosphate acyltransferase (GPAM)
3. LysoPA(22:5(7Z,10Z,13Z,16Z,19Z)/0:0) + Arachidonyl-CoA => PA(22:5(7Z,10Z,13Z,16Z,19Z)/20:4(5Z,8Z,11Z,14Z)) + Coenzyme A; catalyst: 1-Acyl-sn-glycerol-3-phosphate acyltransferase epsilon (AGPAT5)
4. Cytidine triphosphate + PA(22:5(7Z,10Z,13Z,16Z,19Z)/20:4(5Z,8Z,11Z,14Z)) => Pyrophosphate + CDP-DG(22:5(7Z,10Z,13Z,16Z,19Z)/20:4(5Z,8Z,11Z,14Z)); catalyst: Phosphatidate cytidylyltransferase 2 (CDS2)
5. CDP-DG(22:5(7Z,10Z,13Z,16Z,19Z)/20:4(5Z,8Z,11Z,14Z)) + Glycerol 3-phosphate => PGP(22:5(7Z,10Z,13Z,16Z,19Z)/20:4(5Z,8Z,11Z,14Z)) + Cytidine monophosphate; catalyst: CDP-diacylglycerol--glycerol-3-phosphate 3-phosphatidyltransferase, mitochondrial (PGS1)

Proteins:
Glycerol-3-phosphate dehydrogenase [NAD(+)], cytoplasmic (GPD1, P21695); 1-Acyl-sn-glycerol-3-phosphate acyltransferase epsilon (AGPAT5, Q9NUQ2); Phosphatidate cytidylyltransferase 2 (CDS2, O95674); CDP-diacylglycerol--glycerol-3-phosphate 3-phosphatidyltransferase, mitochondrial (PGS1, Q32NB8); Phosphatidylglycerophosphatase and protein-tyrosine phosphatase 1 (PTPMT1, Q8WUK0); Cardiolipin synthase (CRLS1, Q9UJA2); Glycerol-3-phosphate acyltransferase

Genes in the diagram:
GPAM

Metabolites:
Arachidonyl-CoA; CDP-DG(20:5(5Z,8Z,11Z,14Z,17Z)/20:5(5Z,8Z,11Z,14Z,17Z)); CDP-DG(22:5(7Z,10Z,13Z,16Z,19Z)/20:4(5Z,8Z,11Z,14Z)); Clupanodonoyl-CoA; Coenzyme A; Cytidine monophosphate; Cytidine triphosphate; Dihydroxyacetone phosphate; Glycerol 3-phosphate; Hydrogen Ion; LysoPA(22:5(7Z,10Z,13Z,16Z,19Z)/0:0); NAD; NADH; PA(22:5(7Z,10Z,13Z,16Z,19Z)/20:4(5Z,8Z,11Z,14Z)); PG(16:0/16:0); PGP(22:5(7Z,10Z,13Z,16Z,19Z)/20:4(5Z,8Z,11Z,14Z)); Phosphate; Pyrophosphate; Water

References:
PMID 16678169, PMID 21173190, PMID 22409430, PMID 18238778, PMID 16460752, PMID 24549054, PMID 7772607, PMID 14702039, PMID 17974005